One subsystem of Mus musculus (SchroederLabWSU/ecMMU1868-TPS), a genome-scale metabolic model of Mus musculus: 7 reactions and 6 genes.

1. Lysosomal Acid Phosphorylase (CoA)
   CoA [extracellular] + H2O [extracellular] + 0.912804 prot_standard [cytoplasm] → Dephospho Coenzyme A [extracellular] + Orthophosphate [extracellular]

2. Lysosomal acid phosphorylase (CoA)
   CoA [lysosome] + H2O [lysosome] + 0.0254192 prot_A0A5F8MPS7 [cytoplasm] → Dephospho Coenzyme A [lysosome] + Orthophosphate [lysosome]
   Genes: Acp2

3. Lysosomal acid phosphorylase (CoA)
   CoA [lysosome] + H2O [lysosome] + 10.1197 prot_Q8CE08 [cytoplasm] → Dephospho Coenzyme A [lysosome] + Orthophosphate [lysosome]
   Genes: Acp3

4. Lysosomal acid phosphorylase (CoA)
   CoA [lysosome] + H2O [lysosome] + 0.0244081 prot_Q8BP40 [cytoplasm] → Dephospho Coenzyme A [lysosome] + Orthophosphate [lysosome]
   Genes: Acp6

5. Lysosomal acid phosphorylase (CoA)
   CoA [lysosome] + H2O [lysosome] + 0.0188638 prot_Q05117 [cytoplasm] → Dephospho Coenzyme A [lysosome] + Orthophosphate [lysosome]
   Genes: Acp5

6. Phosphatase (pan4p), EC 3.1.3.-
   H2O + Pantetheine 4-Phosphate + 0.912804 prot_standard → Orthophosphate + Pantetheine  (cytoplasm)

7. Hydrolase Class   RXN R02973, EC 3.5.1.92
   H2O + 4.4948 prot_Q2T9H5 + 2.93965 prot_Q3UEK0 + Pantetheine → Cysteamine + (R)-Pantothenate  (cytoplasm)
   Genes: Vnn3 and Vnn1

Genes: Acp2, Acp3, Acp6, Acp5, Vnn3, Vnn1

Subsystem: CoA catabolism